Purine and Pyrimidine Biosynthesis in an organism or community that the file does not name
Subsystem of 895 (emmaatlls/git_repository_emma), a genome-scale metabolic model of an organism or community that the file does not name. It holds 24 reactions and 25 genes.
The model file names no subsystems; reactions are grouped by the subsystem or pathway that their identifiers have in BiGG, VMH, KEGG or MetaCyc, so a group may be only a fragment of its pathway.

- L-Aspartate + GTP + IMP => N6-(1,2-Dicarboxyethyl)-AMP + GDP + 2 H+ + Phosphate in the cytosol. Adenylosuccinate synthase (EC 6.3.4.4), encoded by OKGECE_03699. Rhea 15753, 15754; KEGG R01135; MetaNetX MNXR95495.
- N6-(1,2-Dicarboxyethyl)-AMP <=> AMP + Fumarate in the cytosol. Adenylsuccinate lyase (EC 4.3.2.2), encoded by OKGECE_00742. Rhea 16853, 16854; KEGG R01083; MetaNetX MNXR95493.
- (S)-2-[5-Amino-1-(5-phospho-D-ribosyl)imidazole-4-carboxamido]succinate <=> 5-Amino-1-(5-Phospho-D-ribosyl)imidazole-4-carboxamide + Fumarate in the cytosol. Adenylosuccinate lyase (EC 4.3.2.2), encoded by OKGECE_00742. Rhea 23920, 23921; KEGG R04559; MetaNetX MNXR108966.
- 10-Formyltetrahydrofolate + 5-Amino-1-(5-Phospho-D-ribosyl)imidazole-4-carboxamide <=> 5-Formamido-1-(5-phospho-D-ribosyl)imidazole-4-carboxamide + 5,6,7,8-Tetrahydrofolate in the cytosol. Phosphoribosylaminoimidazolecarboxamide formyltransferase (EC 2.1.2.3), encoded by OKGECE_03146. Rhea 22192, 22193; KEGG R04560; MetaNetX MNXR95639.
- H2O + IMP <=> 5-Formamido-1-(5-phospho-D-ribosyl)imidazole-4-carboxamide in the cytosol. IMP cyclohydrolase (EC 2.1.2.3, 3.5.4.10), encoded by OKGECE_03146. Rhea 18445, 18446; KEGG R01127; MetaNetX MNXR100783.
- 10-Formyltetrahydrofolate + N1-(5-Phospho-D-ribosyl)glycinamide <=> N2-Formyl-N1-(5-phospho-D-ribosyl)glycinamide + H+ + 5,6,7,8-Tetrahydrofolate in the cytosol. Phosphoribosylglycinamide formyltransferase (EC 2.1.2.2), encoded by OKGECE_01423 or OKGECE_01424. Rhea 15053, 15054; KEGG R04325; MetaNetX MNXR99623.
- ATP + N2-Formyl-N1-(5-phospho-D-ribosyl)glycinamide + L-Glutamine + H2O => ADP + 2-(Formamido)-N1-(5-phospho-D-ribosyl)acetamidine + L-Glutamate + 2 H+ + Phosphate in the cytosol. Phosphoribosylformylglycinamidine synthase (EC 6.3.5.3), encoded by OKGECE_00381 or (OKGECE_00381 and OKGECE_01767). Rhea 17129, 17130; MetaNetX MNXR138721.
- ATP + 2-(Formamido)-N1-(5-phospho-D-ribosyl)acetamidine => ADP + 5-amino-1-(5-phospho-D-ribosyl)imidazole + H+ + Phosphate in the cytosol. Phosphoribosylaminoimidazole synthase (EC 6.3.3.1), encoded by OKGECE_01423. Rhea 23032, 23033; MetaNetX MNXR138720.
- 5-amino-1-(5-phospho-D-ribosyl)imidazole + ATP + Bicarbonate => 5-phosphoribosyl-5-carboxyaminoimidazole + ADP + H+ + Phosphate in the cytosol. Phosphoribosylaminoimidazole carboxylase (EC 6.3.4.18), encoded by OKGECE_02823. Rhea 19317, 19318; MetaNetX MNXR95644.
- 5-amino-1-(5-phospho-D-ribosyl)imidazole-4-carboxylate <=> 5-phosphoribosyl-5-carboxyaminoimidazole in the cytosol. Phosphoribosylaminoimidazole carboxylase (mutase rxn) (EC 5.4.99.18), encoded by OKGECE_02822. Rhea 13193, 13194; KEGG R07405; MetaNetX MNXR95645.
- (S)-Dihydroorotate + Fumarate => Orotate + Succinate in the cytosol. Fumarate dependent DHORD (EC 1.3.98.1), encoded by OKGECE_00461. Rhea 30059, 30060; KEGG R01867; MetaNetX MNXR97425.
- Orotidine 5'-phosphate + Diphosphate <=> Orotate + 5-Phospho-alpha-D-ribose 1-diphosphate in the cytosol. Orotate phosphoribosyltransferase (EC 2.4.2.10), encoded by OKGECE_00512. Rhea 10380, 10381; KEGG R01870; MetaNetX MNXR102231.
- L-Glutamine + H2O + 5-Phospho-alpha-D-ribose 1-diphosphate => L-Glutamate + Diphosphate + 5-Phospho-beta-D-ribosylamine in the cytosol. Glutamine phosphoribosyldiphosphate amidotransferase (EC 2.4.2.14), encoded by OKGECE_01136. Rhea 14905, 14906; KEGG R01072; MetaNetX MNXR100287.
- ATP + Glycine + 5-Phospho-beta-D-ribosylamine <=> ADP + N1-(5-Phospho-D-ribosyl)glycinamide + H+ + Phosphate in the cytosol. Phosphoribosylglycinamide synthase (EC 6.3.4.13), encoded by OKGECE_01423 or OKGECE_02476. KEGG R04144; MetaNetX MNXR103139.
- L-Aspartate + Carbamoyl phosphate => N-Carbamoyl-L-aspartate + H+ + Phosphate in the cytosol. Aspartate carbamoyltransferase (EC 2.1.3.2), encoded by OKGECE_01645 or (OKGECE_01645 and OKGECE_01646). Rhea 20013, 20014; KEGG R01397; MetaNetX MNXR96080.
- (S)-Dihydroorotate + H2O <=> N-Carbamoyl-L-aspartate + H+ in the cytosol. Dihydroorotase (EC 3.5.2.3), encoded by OKGECE_01646 or OKGECE_03048. Rhea 24296, 24297; KEGG R01993; MetaNetX MNXR97428.
- ATP + L-Glutamine + H2O + UTP => ADP + CTP + L-Glutamate + 2 H+ + Phosphate in the cytosol. CTP synthase (glutamine) (EC 6.3.4.2), encoded by OKGECE_01304. Rhea 26426, 26427; KEGG R00573; MetaNetX MNXR96945.
- (S)-Dihydroorotate + Ubiquinone-8 => Orotate + Ubiquinol-8 in the cytosol. Dihydoorotic acid dehydrogenase (quinone8), encoded by OKGECE_00461. Rhea 28687, 28688; MetaNetX MNXR97418.
- H2O + IMP + NAD+ => H+ + NADH + Xanthosine 5'-phosphate in the cytosol. IMP dehydrogenase (EC 1.1.1.205), encoded by OKGECE_01436. Rhea 11708, 11709; KEGG R01130; MetaNetX MNXR100830.
- ATP + Ammonium + Xanthosine 5'-phosphate => AMP + GMP + 2 H+ + Diphosphate in the cytosol. GMP synthase (EC 6.3.5.2), encoded by OKGECE_00509 or OKGECE_00878. Rhea 18301, 18302; KEGG R01230; MetaNetX MNXR100383.
- ATP + L-Glutamine + H2O + Xanthosine 5'-phosphate => AMP + L-Glutamate + GMP + 2 H+ + Diphosphate in the cytosol. GMP synthase (EC 6.3.5.2), encoded by OKGECE_00509 or OKGECE_00878. Rhea 11680, 11681; KEGG R01231; MetaNetX MNXR100384.
- H+ + Orotidine 5'-phosphate => CO2 + UMP in the cytosol. Orotidine-5'-phosphate decarboxylase (EC 4.1.1.23), encoded by OKGECE_01020. Rhea 11596, 11597; KEGG R00965; MetaNetX MNXR102190.
- 5-amino-1-(5-phospho-D-ribosyl)imidazole-4-carboxylate + L-Aspartate + ATP => (S)-2-[5-Amino-1-(5-phospho-D-ribosyl)imidazole-4-carboxamido]succinate + ADP + H+ + Phosphate in the cytosol. Phosphoribosylaminoimidazolesuccinocarboxamide synthase (EC 6.3.2.6), encoded by OKGECE_01766. Rhea 22628, 22629; KEGG R04591; MetaNetX MNXR108987.
- Alpha-D-Ribose 5-phosphate + Uracil <=> H2O + Pseudouridine 5 phosphate in the cytosol. YUMP synthetase, encoded by OKGECE_03442 or (OKGECE_01009 and OKGECE_03619). MetaNetX MNXR103310.

Genes: OKGECE_00742, OKGECE_03699, OKGECE_03146, OKGECE_02823, OKGECE_02822, OKGECE_01645, OKGECE_01646, OKGECE_01304, OKGECE_00461, OKGECE_03048, OKGECE_01423, OKGECE_01424, OKGECE_01136, OKGECE_00509, OKGECE_00878, OKGECE_01436, OKGECE_01020, OKGECE_00512, OKGECE_02476, OKGECE_01766, OKGECE_00381, OKGECE_01767, OKGECE_03442, OKGECE_01009, OKGECE_03619